One subsystem of ML_bin_13_pep (JianfengLiu1/Biohydrogen_GEMs_iMeta), a genome-scale metabolic model of an organism or community that the file does not name: 77 reactions and 74 genes.
The model file names no subsystems; reactions are grouped by the subsystem or pathway that their identifiers have in BiGG, VMH, KEGG or MetaCyc, so a group may be only a fragment of its pathway.

1. 2-Oxobutanoate transport (transport mechanism unknown - evidence from biolog data)
   2-Oxobutanoate [extracellular space] <=> 2-Oxobutanoate [cytosol]

2. 3  AMP transport inout via proton symport
   3 AMP [extracellular space] + H+ [extracellular space] => 3 AMP [cytosol] + H+ [cytosol]
   MetaNetX MNXR94856

3. 3  CMP transport in via proton symport
   3 CMP [extracellular space] + H+ [extracellular space] => 3 CMP [cytosol] + H+ [cytosol]
   MetaNetX MNXR94860

4. 3GMP transport via diffusion (extracellular to cytoplasm)
   Guanosine 3 phosphate [extracellular space] <=> Guanosine 3 phosphate [cytosol]

5. 3 methylbutanoic acid transport H symport
   3 methylbutanoic acid [cytosol] + H+ [cytosol] <=> 3 methylbutanoic acid [extracellular space] + H+ [extracellular space]

6. 3  UMP transport in via proton symport
   3 UMP [extracellular space] + H+ [extracellular space] => 3 UMP [cytosol] + H+ [cytosol]
   MetaNetX MNXR94982

7. 5-Dehydro-D-gluconate transport (transport mechanism unknown - evidence from biolog data)
   5-Dehydro-D-gluconate [extracellular space] <=> 5-Dehydro-D-gluconate [cytosol]

8. Acetoacetate transport (transport mechanism unknown - evidence from biolog data)
   Acetoacetate [extracellular space] <=> Acetoacetate [cytosol]

9. Acetoin transport via ABC system
   R Acetoin [extracellular space] + ATP [cytosol] + H2O [cytosol] => R Acetoin [cytosol] + ADP [cytosol] + H+ [cytosol] + Phosphate [cytosol]
   Genes: ML_bin_13_GM000576
   MetaNetX MNXR95424

10. L-alanine transport via ABC system
   L-Alanine [extracellular space] + ATP [cytosol] + H2O [cytosol] => ADP [cytosol] + L-Alanine [cytosol] + H+ [cytosol] + Phosphate [cytosol]
   Genes: ML_bin_13_GM000347 or ML_bin_13_GM000996 or ML_bin_13_GM000997 or (ML_bin_13_GM000941 and ML_bin_13_GM000943 and ML_bin_13_GM000944 and ML_bin_13_GM000945 and ML_bin_13_GM000946)
   MetaNetX MNXR95703

11. L-arabinose transport via ABC system, EC 3.6.3.17
   L-Arabinose [extracellular space] + ATP [cytosol] + H2O [cytosol] => ADP [cytosol] + L-Arabinose [cytosol] + H+ [cytosol] + Phosphate [cytosol]
   Genes: ML_bin_13_GM000143 and ML_bin_13_GM000862
   MetaNetX MNXR95935

12. L-arabinose transport via proton symport
   L-Arabinose [extracellular space] + H+ [extracellular space] => L-Arabinose [cytosol] + H+ [cytosol]
   Genes: ML_bin_13_GM001110
   MetaNetX MNXR95936

13. L-aspartate transport via ABC system, EC 3.6.3.21
   L-Aspartate [extracellular space] + ATP [cytosol] + H2O [cytosol] => ADP [cytosol] + L-Aspartate [cytosol] + H+ [cytosol] + Phosphate [cytosol]
   Genes: ML_bin_13_GM000347 or ML_bin_13_GM000996 or ML_bin_13_GM000997 or (ML_bin_13_GM000347 and ML_bin_13_GM000996)
   Rhea 29039, 29040; MetaNetX MNXR96103

14. R R  butanediol transport
   R R 2 3 Butanediol [cytosol] <=> R R 2 3 Butanediol [extracellular space]
   MetaNetX MNXR96329

15. Cellobiose transport via ATP transporter
   ATP [cytosol] + Cellobiose [extracellular space] + H2O [cytosol] => ADP [cytosol] + Cellobiose [cytosol] + H+ [cytosol] + Phosphate [cytosol]
   Genes: ML_bin_13_GM000712 and ML_bin_13_GM000713
   MetaNetX MNXR96587

16. Choline transport via ABC system
   ATP [cytosol] + Choline [extracellular space] + H2O [cytosol] => ADP [cytosol] + Choline [cytosol] + H+ [cytosol] + Phosphate [cytosol]
   Genes: ML_bin_13_GM001696 or ML_bin_13_GM001697 or (ML_bin_13_GM001695 and ML_bin_13_GM001697) or (ML_bin_13_GM001695 and ML_bin_13_GM001696 and ML_bin_13_GM001697)
   Rhea 38715, 38716; MetaNetX MNXR96691

17. Cytosine transport in via proton symport
   Cytosine [extracellular space] + H+ [extracellular space] => Cytosine [cytosol] + H+ [cytosol]
   Genes: ML_bin_13_GM000650
   Rhea 29935, 29936; MetaNetX MNXR96929

18. L-cysteine transport via ABC system, EC 3.6.3.21
   ATP [cytosol] + L-Cysteine [extracellular space] + H2O [cytosol] => ADP [cytosol] + L-Cysteine [cytosol] + H+ [cytosol] + Phosphate [cytosol]
   Genes: ML_bin_13_GM000347 or ML_bin_13_GM000996 or ML_bin_13_GM000997
   Rhea 29783, 29784; MetaNetX MNXR97025

19. Major Facilitator(MFS) TCDB:2.A.1.14.6
   Chloride [extracellular space] <=> Chloride [cytosol]
   Genes: ML_bin_13_GM000780
   Rhea 29823, 29824; MetaNetX MNXR96797

20. Iron (II) transport via ABC system
   ATP [cytosol] + Fe2+ [extracellular space] + H2O [cytosol] => ADP [cytosol] + Fe2+ [cytosol] + H+ [cytosol] + Phosphate [cytosol]
   Genes: ML_bin_13_GM000371 or ML_bin_13_GM001915
   MetaNetX MNXR99504

21. Iron (III) transport via ABC system, EC 3.6.3.30
   ATP [cytosol] + Iron (Fe3+) [extracellular space] + H2O [cytosol] => ADP [cytosol] + Iron (Fe3+) [cytosol] + H+ [cytosol] + Phosphate [cytosol]
   Genes: ML_bin_13_GM000371 or ML_bin_13_GM001479 or ML_bin_13_GM001480 or (ML_bin_13_GM000371 and ML_bin_13_GM000373) or (ML_bin_13_GM000371 and ML_bin_13_GM001480) or (ML_bin_13_GM001479 and ML_bin_13_GM001480)
   Rhea 12332, 12333; MetaNetX MNXR99525

22. FEexchange
   Iron (Fe3+) [extracellular space] <=> Iron (Fe3+) [cytosol]

23. Formate transport in via proton symport
   Formate [extracellular space] + H+ [extracellular space] => Formate [cytosol] + H+ [cytosol]
   Genes: ML_bin_13_GM001989
   MetaNetX MNXR99621

24. Galactose transport via PTS
   D-Galactose [extracellular space] + Phosphoenolpyruvate [cytosol] <=> D-Galactose 6-phosphate [cytosol] + Pyruvate [cytosol]

25. D gluconate transport via proton symport
   D Gluconate [extracellular space] + H+ [extracellular space] => D Gluconate [cytosol] + H+ [cytosol]
   Rhea 28831, 28832; MetaNetX MNXR100209

26. D-glucose transport via ABC system, EC 3.6.3.17
   ATP [cytosol] + D-Glucose [extracellular space] + H2O [cytosol] => ADP [cytosol] + D-Glucose [cytosol] + H+ [cytosol] + Phosphate [cytosol]
   Genes: ML_bin_13_GM000076 or (ML_bin_13_GM001614 and ML_bin_13_GM001615) or (ML_bin_13_GM000076 and ML_bin_13_GM001799 and ML_bin_13_GM001858)
   MetaNetX MNXR100236

27. L-glutamine transport via ABC system, EC 3.6.3.21
   ATP [cytosol] + L-Glutamine [extracellular space] + H2O [cytosol] => ADP [cytosol] + L-Glutamine [cytosol] + H+ [cytosol] + Phosphate [cytosol]
   Genes: ML_bin_13_GM000347 or ML_bin_13_GM000996 or ML_bin_13_GM000997 or (ML_bin_13_GM000995 and ML_bin_13_GM000997)
   Rhea 29895, 29896; MetaNetX MNXR100258

28. L-glutamate transport via ABC system, EC 3.6.3.21
   ATP [cytosol] + L-Glutamate [extracellular space] + H2O [cytosol] => ADP [cytosol] + L-Glutamate [cytosol] + H+ [cytosol] + Phosphate [cytosol]
   Genes: ML_bin_13_GM000347 or ML_bin_13_GM000996 or ML_bin_13_GM000997 or (ML_bin_13_GM000347 and ML_bin_13_GM000996)
   Rhea 29035, 29036; MetaNetX MNXR100299

29. Glycine betaine transport via ABC system
   ATP [cytosol] + Glycine betaine [extracellular space] + H2O [cytosol] => ADP [cytosol] + Glycine betaine [cytosol] + H+ [cytosol] + Phosphate [cytosol]
   Genes: ML_bin_13_GM001696 or ML_bin_13_GM001697 or (ML_bin_13_GM001695 and ML_bin_13_GM001696 and ML_bin_13_GM001697)
   Rhea 32783, 32784; MetaNetX MNXR100314

30. Sn-Glycerol 3-phosphate transport via ABC system, EC 3.6.3.20
   ATP [cytosol] + Glycerol 3-phosphate [extracellular space] + H2O [cytosol] => ADP [cytosol] + Glycerol 3-phosphate [cytosol] + H+ [cytosol] + Phosphate [cytosol]
   Genes: ML_bin_13_GM000919 or ML_bin_13_GM001797
   Rhea 21668, 21669; MetaNetX MNXR100320

31. H2s transport (diffusion)
   Hydrogen sulfide [cytosol] <=> Hydrogen sulfide [extracellular space]
   Genes: none (spontaneous)
   MetaNetX MNXR100494

32. L-histidine transport via ABC system, EC 3.6.3.21
   ATP [cytosol] + H2O [cytosol] + L-Histidine [extracellular space] => ADP [cytosol] + H+ [cytosol] + L-Histidine [cytosol] + Phosphate [cytosol]
   Genes: ML_bin_13_GM000347 or ML_bin_13_GM000996 or ML_bin_13_GM000997
   Rhea 29891, 29892; MetaNetX MNXR100644

33. L-isoleucine transport via ABC system
   ATP [cytosol] + H2O [cytosol] + L-Isoleucine [extracellular space] => ADP [cytosol] + H+ [cytosol] + L-Isoleucine [cytosol] + Phosphate [cytosol]
   Genes: ML_bin_13_GM000347 or ML_bin_13_GM000996 or ML_bin_13_GM000997 or (ML_bin_13_GM000941 and ML_bin_13_GM000943 and ML_bin_13_GM000944 and ML_bin_13_GM000945 and ML_bin_13_GM000946)
   Rhea 29819, 29820; MetaNetX MNXR100821

34. Myo-Inositol transport (transport mechanism unknown - evidence from biolog data)
   Myo-Inositol [extracellular space] <=> Myo-Inositol [cytosol]

35. Inositol transport in via ABC transport
   ATP [cytosol] + H2O [cytosol] + Myo-Inositol [extracellular space] => ADP [cytosol] + H+ [cytosol] + Myo-Inositol [cytosol] + Phosphate [cytosol]
   Genes: ML_bin_13_GM001817 and ML_bin_13_GM001858
   MetaNetX MNXR100846

36. Inosine transport in via proton symport
   H+ [extracellular space] + Inosine [extracellular space] => H+ [cytosol] + Inosine [cytosol]
   Rhea 29963, 29964; MetaNetX MNXR100850

37. Potassium transport via uniport (facilitated diffusion)
   Potassium [extracellular space] <=> Potassium [cytosol]
   Genes: ML_bin_13_GM000933
   Rhea 29463, 29464; MetaNetX MNXR100950

38. Lactose transport via ABC system (import)
   ATP [cytosol] + H2O [cytosol] + Lactose [extracellular space] => ADP [cytosol] + H+ [cytosol] + Lactose [cytosol] + Phosphate [cytosol]
   Genes: ML_bin_13_GM000076 or (ML_bin_13_GM000193 and ML_bin_13_GM000545)
   MetaNetX MNXR101024

39. L-leucine transport via ABC system
   ATP [cytosol] + H2O [cytosol] + L-Leucine [extracellular space] => ADP [cytosol] + H+ [cytosol] + L-Leucine [cytosol] + Phosphate [cytosol]
   Genes: ML_bin_13_GM000347 or ML_bin_13_GM000996 or ML_bin_13_GM000997 or (ML_bin_13_GM000941 and ML_bin_13_GM000943 and ML_bin_13_GM000944 and ML_bin_13_GM000945 and ML_bin_13_GM000946)
   Rhea 29807, 29808; MetaNetX MNXR101054

40. Lipoate transport via proton symport
   H+ [extracellular space] + Lipoate [extracellular space] => H+ [cytosol] + Lipoate [cytosol]
   Genes: ML_bin_13_GM001000

41. MALTHPabc
   ATP [cytosol] + H2O [cytosol] + Maltoheptaose [extracellular space] => ADP [cytosol] + H+ [cytosol] + Maltoheptaose [cytosol] + Phosphate [cytosol]
   Genes: ML_bin_13_GM000076 and ML_bin_13_GM001799 and ML_bin_13_GM001858
   MetaNetX MNXR101352

42. Maltohexaose transport via ABC system
   ATP [cytosol] + H2O [cytosol] + Maltohexaose [extracellular space] => ADP [cytosol] + H+ [cytosol] + Maltohexaose [cytosol] + Phosphate [cytosol]
   Genes: ML_bin_13_GM001279 and ML_bin_13_GM001558
   MetaNetX MNXR101353

43. Maltotriose transport via ABC system, EC 3.6.3
   ATP [cytosol] + H2O [cytosol] + Maltotriose [extracellular space] => ADP [cytosol] + H+ [cytosol] + Maltotriose [cytosol] + Phosphate [cytosol]
   Genes: ML_bin_13_GM001615 or (ML_bin_13_GM001279 and ML_bin_13_GM001558)
   MetaNetX MNXR101358

44. Maltose transport via ABC system, EC 3.6.3.19
   ATP [cytosol] + H2O [cytosol] + Maltose [extracellular space] => ADP [cytosol] + H+ [cytosol] + Maltose [cytosol] + Phosphate [cytosol]
   Genes: ML_bin_13_GM000076 or ML_bin_13_GM001279 or ML_bin_13_GM001558 or ML_bin_13_GM001615 or (ML_bin_13_GM000142 and ML_bin_13_GM001110) or (ML_bin_13_GM001614 and ML_bin_13_GM001615) or (ML_bin_13_GM000076 and ML_bin_13_GM001799 and ML_bin_13_GM001858)
   Rhea 22132, 22133; MetaNetX MNXR101362

45. MAN1P transport inout via proton symport
   H+ [extracellular space] + D-Mannose 1-phosphate [extracellular space] <=> H+ [cytosol] + D-Mannose 1-phosphate [cytosol]
   MetaNetX MNXR101377

46. L methionine S oxide transport via ABC system
   ATP [cytosol] + H2O [cytosol] + L Methionine S oxide [extracellular space] => ADP [cytosol] + H+ [cytosol] + L Methionine S oxide [cytosol] + Phosphate [cytosol]
   MetaNetX MNXR101482

47. L-methionine transport via ABC system
   ATP [cytosol] + H2O [cytosol] + L-Methionine [extracellular space] => ADP [cytosol] + H+ [cytosol] + L-Methionine [cytosol] + Phosphate [cytosol]
   Genes: ML_bin_13_GM000347 or ML_bin_13_GM000996 or ML_bin_13_GM000997
   Rhea 29779, 29780; MetaNetX MNXR101489

48. Magnesium transport in/out via permease (no H+)
   Magnesium [cytosol] <=> Magnesium [extracellular space]
   Genes: ML_bin_13_GM000757 or ML_bin_13_GM000972 or ML_bin_13_GM001454
   Rhea 29827, 29828; MetaNetX MNXR101507

49. D-Mannitol 1-phosphate transport (transport mechanism unknown - evidence from biolog data)
   D-Mannitol 1-phosphate [extracellular space] <=> D-Mannitol 1-phosphate [cytosol]

50. Manganese transport via ABC system, EC 3.6.3.35
   ATP [cytosol] + H2O [cytosol] + Manganese [extracellular space] => ADP [cytosol] + H+ [cytosol] + Manganese [cytosol] + Phosphate [cytosol]
   Genes: ML_bin_13_GM000544 or ML_bin_13_GM001901 or (ML_bin_13_GM000609 and ML_bin_13_GM001900 and ML_bin_13_GM001901)
   Rhea 17365, 17366; MetaNetX MNXR101680

51. Ammonia ireversible transport (periplasm)
   H+ [periplasm] + Ammonium [periplasm] => H+ [cytosol] + Ammonium [cytosol]
   Genes: ML_bin_13_GM001747
   MetaNetX MNXR101953

52. Phosphate transport via ABC system, EC 3.6.3.27
   ATP [cytosol] + H2O [cytosol] + Phosphate [extracellular space] => ADP [cytosol] + H+ [cytosol] + 2 Phosphate [cytosol]
   Genes: ML_bin_13_GM000460 or (ML_bin_13_GM000458 and ML_bin_13_GM000459 and ML_bin_13_GM000460 and ML_bin_13_GM000616)
   Rhea 24440, 24441; MetaNetX MNXR102870

53. Propanoyl phosphate transport (transport mechanism unknown - evidence from biolog data)
   Propanoyl phosphate [extracellular space] <=> Propanoyl phosphate [cytosol]

54. Diphosphate transport in via ABC system
   ATP [cytosol] + H2O [cytosol] + Diphosphate [extracellular space] => ADP [cytosol] + H+ [cytosol] + Phosphate [cytosol] + Diphosphate [cytosol]
   Genes: ML_bin_13_GM000460
   MetaNetX MNXR103111

55. L-proline transport via ABC system
   ATP [cytosol] + H2O [cytosol] + L-Proline [extracellular space] => ADP [cytosol] + H+ [cytosol] + Phosphate [cytosol] + L-Proline [cytosol]
   Genes: ML_bin_13_GM000347 or ML_bin_13_GM000996 or ML_bin_13_GM000997 or ML_bin_13_GM001696 or ML_bin_13_GM001697
   Rhea 29815, 29816; MetaNetX MNXR103210

56. Putrescine transport via ABC system, EC 3.6.3.31
   ATP [cytosol] + H2O [cytosol] + Putrescine [extracellular space] => ADP [cytosol] + H+ [cytosol] + Phosphate [cytosol] + Putrescine [cytosol]
   Genes: ML_bin_13_GM001236 or (ML_bin_13_GM001226 and ML_bin_13_GM001236) or (ML_bin_13_GM001226 and ML_bin_13_GM001236 and ML_bin_13_GM001237)
   Rhea 29995, 29996; MetaNetX MNXR103338

57. Riboflavin transport in via proton symport
   H+ [extracellular space] + Riboflavin C17H20N4O6 [extracellular space] => H+ [cytosol] + Riboflavin C17H20N4O6 [cytosol]
   MetaNetX MNXR104030

58. Siderophore Mediated Iron Acquisition: Staphyloferrin B transport via ABC
   ATP [cytosol] + H2O [cytosol] + Iron bound extracellular staphyloferrin A [extracellular space] => ADP [cytosol] + Fe2+ [cytosol] + H+ [cytosol] + Phosphate [cytosol] + Staphyloferrin A [cytosol]
   Genes: ML_bin_13_GM000371

59. Siderophore Mediated Iron Acquisition: Staphyloferrin A export
   ATP [cytosol] + H2O [cytosol] + Staphyloferrin A [cytosol] => ADP [cytosol] + H+ [cytosol] + Phosphate [cytosol] + Staphyloferrin A [extracellular space]
   Genes: ML_bin_13_GM000371

60. Spermidine transport via ABC system, EC 3.6.3.31
   ATP [cytosol] + H2O [cytosol] + Spermidine [extracellular space] => ADP [cytosol] + H+ [cytosol] + Phosphate [cytosol] + Spermidine [cytosol]
   Genes: ML_bin_13_GM001226 or ML_bin_13_GM001236 or (ML_bin_13_GM001226 and ML_bin_13_GM001236)
   Rhea 29999, 30000; MetaNetX MNXR104494

61. Sulfur diffusion
   Sulfur [extracellular space] <=> Sulfur [cytosol]
   Genes: none (spontaneous)
   MetaNetX MNXR138845

62. Trehalose  transport via ABC system
   ATP [cytosol] + H2O [cytosol] + Trehalose [extracellular space] => ADP [cytosol] + H+ [cytosol] + Phosphate [cytosol] + Trehalose [cytosol]
   Genes: ML_bin_13_GM001615 or (ML_bin_13_GM000076 and ML_bin_13_GM001799 and ML_bin_13_GM001858)
   MetaNetX MNXR104930

63. L-valine transport via ABC system
   ATP [cytosol] + H2O [cytosol] + L-Valine [extracellular space] => ADP [cytosol] + H+ [cytosol] + Phosphate [cytosol] + L-Valine [cytosol]
   Genes: ML_bin_13_GM000347 or ML_bin_13_GM000996 or ML_bin_13_GM000997 or (ML_bin_13_GM000941 and ML_bin_13_GM000943 and ML_bin_13_GM000944 and ML_bin_13_GM000945 and ML_bin_13_GM000946)
   Rhea 29803, 29804; MetaNetX MNXR105187

64. D-xylose transport via ABC system
   ATP [cytosol] + H2O [cytosol] + D-Xylose [extracellular space] => ADP [cytosol] + H+ [cytosol] + Phosphate [cytosol] + D-Xylose [cytosol]
   Genes: (ML_bin_13_GM000365 and ML_bin_13_GM000714) or (ML_bin_13_GM001536 and ML_bin_13_GM001684 and ML_bin_13_GM001686)
   Rhea 29899, 29900; MetaNetX MNXR105268

65. D-xylose transport in via proton symport
   H+ [extracellular space] + D-Xylose [extracellular space] => H+ [cytosol] + D-Xylose [cytosol]
   Genes: ML_bin_13_GM001110
   Rhea 28959, 28960; MetaNetX MNXR105271

66. Facilitated diffusion
   Folate [extracellular space] => Folate [cytosol]
   MetaNetX MNXR105408

67. Phosphate transport in/out via three Na+ symporter
   3 Sodium [extracellular space] + Phosphate [extracellular space] <=> 3 Sodium [cytosol] + Phosphate [cytosol]

68. ADD_xyl
   Diphosphate [extracellular space] + H+ [extracellular space] => Diphosphate [cytosol] + H+ [cytosol]

69. PIexchange
   Phosphate [extracellular space] <=> Phosphate [cytosol]

70. Citrate transport in via Ni complex
   Citrate [extracellular space] + H+ [extracellular space] + Nickel [extracellular space] => Citrate [cytosol] + H+ [cytosol] + Nickel [cytosol]
   MetaNetX MNXR96742

71. Nickel transport in/out via permease(noH+)
   Nickel [cytosol] <=> Nickel [extracellular space]
   Genes: ML_bin_13_GM001454
   Rhea 29831, 29832; MetaNetX MNXR101958

72. Cobalt (Co+2) transport via diffusion (extracellular to cytoplasm)
   Co2+ [cytosol] <=> Co2+ [extracellular space]
   Genes: ML_bin_13_GM000972 or ML_bin_13_GM001454
   Rhea 28578, 28579; MetaNetX MNXR96821

73. Cobalt transport via ABC system
   ATP [cytosol] + Co2+ [extracellular space] + H2O [cytosol] => ADP [cytosol] + Co2+ [cytosol] + H+ [cytosol] + Phosphate [cytosol]
   Genes: ML_bin_13_GM000013 or ML_bin_13_GM001707
   Rhea 32779, 32780; MetaNetX MNXR96862

74. D-ribose transport via ABC system, EC 3.6.3.17
   ATP [cytosol] + H2O [cytosol] + D-Ribose [extracellular space] => ADP [cytosol] + H+ [cytosol] + Phosphate [cytosol] + D-Ribose [cytosol]
   Genes: ML_bin_13_GM000076 or (ML_bin_13_GM000005 and ML_bin_13_GM000903) or (ML_bin_13_GM001537 and ML_bin_13_GM001684) or (ML_bin_13_GM001574 and ML_bin_13_GM001686) or (ML_bin_13_GM001614 and ML_bin_13_GM001615) or (ML_bin_13_GM001684 and ML_bin_13_GM001790) or (ML_bin_13_GM000076 and ML_bin_13_GM001799 and ML_bin_13_GM001858) or (ML_bin_13_GM000328 and ML_bin_13_GM000423 and ML_bin_13_GM001790) or (ML_bin_13_GM000927 and ML_bin_13_GM000929 and ML_bin_13_GM001791)
   Rhea 29903, 29904; MetaNetX MNXR104034

75. D ribose transport out via ABC system
   ATP [cytosol] + H2O [cytosol] + D-Ribose [cytosol] => ADP [cytosol] + H+ [cytosol] + Phosphate [cytosol] + D-Ribose [extracellular space]
   Genes: ML_bin_13_GM000328 and ML_bin_13_GM000423 and ML_bin_13_GM001790
   Rhea 29903, 29904; MetaNetX MNXR104035

76. Zinc transport out via antiport
   H+ [extracellular space] + Potassium [extracellular space] + Zinc [cytosol] => H+ [cytosol] + Potassium [cytosol] + Zinc [extracellular space]
   Genes: ML_bin_13_GM000708
   MetaNetX MNXR105279

77. Zinc transport via ABC system, EC 3.6.3.5
   ATP [cytosol] + H2O [cytosol] + Zinc [extracellular space] => ADP [cytosol] + H+ [cytosol] + Phosphate [cytosol] + Zinc [cytosol]
   Genes: ML_bin_13_GM000609 or ML_bin_13_GM001901 or (ML_bin_13_GM000609 and ML_bin_13_GM001900 and ML_bin_13_GM001901)
   Rhea 29795, 29796; MetaNetX MNXR105281

Subsystem: Transport